571438.0 (lanl/friendlyNets): Valine, leucine and isoleucine degradation
Organism: Desulfovibrio legallii
3 reactions and 1 gene.
The model file names no subsystems; reactions are grouped by the subsystem or pathway that their identifiers have in BiGG, VMH, KEGG or MetaCyc, so a group may be only a fragment of its pathway.

reaction | equation | compartment | EC | gene rule | PMID
L-Isoleucine:2-oxoglutarate aminotransferase | L-Isoleucine + 2-Oxoglutarate <=> 3MOP + L-Glutamate | cytosol | 2.6.1.42 | SDF04210.1 | -
L-Valine:2-oxoglutarate aminotransferase | L-Valine + 2-Oxoglutarate <=> L-Glutamate + 3-Methyl-2-oxobutanoate | cytosol | 2.6.1.42, 2.6.1.6 | SDF04210.1 | -
L-Leucine:2-oxoglutarate aminotransferase | 2-Oxoglutarate + L-Leucine <=> 4MOP + L-Glutamate | cytosol | 2.6.1.42, 2.6.1.6, 2.6.1.67 | SDF04210.1 | -